Taurine and hypotaurine metabolism in an organism or community that the file does not name
Subsystem of S82_minglc_871_04-11-2021 (andreas-wagner-uzh/community-assembly-2022), a genome-scale metabolic model of an organism or community that the file does not name. It holds 3 reactions.
The model file names no subsystems; reactions are grouped by the subsystem or pathway that their identifiers have in BiGG, VMH, KEGG or MetaCyc, so a group may be only a fragment of its pathway.

- H2O + NAD + 3sala => NADH + H+ + L-Cysteate in the cytosol. rxn01758, no gene assigned.
- Phosphate + Sulfoacetaldehyde => Sulfite + actp in the cytosol. acetyl-phosphate:sulfite S-acetyltransferase (acyl-phosphate, no gene assigned.
- 3sala => CO2 + Hypotaurine in the cytosol. 3-Sulfino-L-alanine carboxy-lyase, no gene assigned.